One subsystem of Generated by homology with MetaCyc database (JunGeng/Microbiota-D3), a genome-scale metabolic model of Ruminococcus bromii: 5 reactions and 6 genes.

- C-terminal-gamma-(5-phospho-L-glutamyl )-L-glutamate group + NADPH + H+ -> C-terminal-gamma-(L-glutamyl 5-semialdehyde)-L-glutamyl group + NADP+ + phosphate in the system. [LysW]-L-glutamate 5-phosphate reductase (EC 1.2.1.38), encoded by WP_092978389.1.
- 2 ATP + L-glutamine + hydrogencarbonate + H2O -> 2 ADP + carbamoyl phosphate + L-glutamate + 2 H+ + phosphate in the system. carbamoyl phosphate synthase;carbamoyl-phosphate synthetase;carbamoyl phosphate synthetase;glutamine-dependent carbamoyl-phosphate synthase;carbamoyl-phosphate synthase (glutamine-hydrolysing) (EC 6.3.5.5), encoded by WP_092976739.1 or WP_092976742.1.
- carbamoyl phosphate + L-ornithine <-> L-citrulline + H+ + phosphate in the system. L-ornithine carbamoyltransferase;ornithine carbamoyltransferase, catabolic (EC 2.1.3.3), encoded by WP_092978381.1.
- ATP + L-aspartate + L-citrulline -> AMP + L-arginino-succinate + diphosphate + H+ in the system. arginosuccinate synthetase;argininosuccinate synthase (EC 6.3.4.5), encoded by WP_092978393.1.
- L-arginino-succinate <-> L-arginine + fumarate in the system. argininosuccinate lyase;argininosuccinase (EC 4.3.2.1), encoded by WP_092978391.1.

Genes: WP_092978389.1, WP_092978393.1, WP_092978391.1, WP_092976739.1, WP_092976742.1, WP_092978381.1

Subsystem: L-arginine biosynthesis IV (archaebacteria)